One subsystem of ecoli_k12_genome (kshitijtandon/fisabio-gapseq-workshop), a genome-scale metabolic model of an organism or community that the file does not name: 34 reactions and 7 genes.

- H+ + Pyruvate + TPP → CO2 + 2-Hydroxyethyl-ThPP in the cytosol. pyruvate:thiamin diphosphate acetaldehydetransferase (decarboxylating) (EC 1.2.4.1), encoded by NP_414620.1 and (NP_415040.1 or NP_415392.1 or NP_418127.1 or YP_025294.2).
- ATP + CoA + Butyrate → PPi + H+ + AMP + Butyryl-CoA in the cytosol. Butanoate:CoA ligase (AMP-forming) (EC 6.2.1.2, 6.2.1.3), encoded by NP_414579.4 or NP_416319.1.
- ATP + CoA + Palmitate → PPi + H+ + AMP + Palmitoyl-CoA in the cytosol. Palmitate:CoA ligase (AMP-forming) (EC 6.2.1.2, 6.2.1.3), encoded by NP_414579.4 or NP_416319.1.
- ATP + CoA + fa1 → PPi + AMP + fa1coa in the cytosol. FACOAL140(ISO) (EC 6.2.1.2, 6.2.1.3), encoded by NP_414579.4 or NP_416319.1.
- ATP + CoA + fa4 → PPi + AMP + fa4coa in the cytosol. FACOAL150(anteiso) (EC 6.2.1.2, 6.2.1.3), encoded by NP_414579.4 or NP_416319.1.
- ATP + CoA + fa3 → PPi + AMP + fa3coa in the cytosol. FACOAL150(ISO) (EC 6.2.1.2, 6.2.1.3), encoded by NP_414579.4 or NP_416319.1.
- ATP + CoA + fa6 → PPi + AMP + fa6coa in the cytosol. FACOAL160(ISO) (EC 6.2.1.2, 6.2.1.3), encoded by NP_414579.4 or NP_416319.1.
- ATP + CoA + fa12 → PPi + AMP + fa12coa in the cytosol. FACOAL170(anteiso) (EC 6.2.1.2, 6.2.1.3), encoded by NP_414579.4 or NP_416319.1.
- ATP + CoA + fa11 → PPi + AMP + fa11coa in the cytosol. FACOAL170(ISO) (EC 6.2.1.2, 6.2.1.3), encoded by NP_414579.4 or NP_416319.1.
- ATP + CoA + Myristic acid → PPi + H+ + AMP + Myristoyl-CoA in the cytosol. acyl-coenzyme A ligase (EC 6.2.1.2, 6.2.1.3), encoded by NP_414579.4 or NP_416319.1.
- ATP [cytosol] + CoA [cytosol] + H+ [extracellular space] + Decanoate [extracellular space] → PPi [cytosol] + 2 H+ [cytosol] + AMP [cytosol] + Decanoyl-CoA [cytosol]. fatty-acid-CoA ligase (decanoate transport via vectoral Co-A coupling) (EC 6.2.1.2, 6.2.1.3), encoded by NP_414579.4 or NP_416319.1.
- ATP [cytosol] + CoA [cytosol] + H+ [extracellular space] + ddca [extracellular space] → PPi [cytosol] + 2 H+ [cytosol] + AMP [cytosol] + Lauroyl-CoA [cytosol]. fatty-acid-CoA ligase (dodecanoate transport via vectoral Co-A coupling) (EC 6.2.1.2, 6.2.1.3), encoded by NP_414579.4 or NP_416319.1.
- ATP [cytosol] + CoA [cytosol] + H+ [extracellular space] + Myristic acid [extracellular space] → PPi [cytosol] + 2 H+ [cytosol] + AMP [cytosol] + Myristoyl-CoA [cytosol]. fatty-acid-CoA ligase (tetradecanoate transport via vectoral Co-A coupling) (EC 6.2.1.2, 6.2.1.3), encoded by NP_414579.4 or NP_416319.1.
- ATP [cytosol] + CoA [cytosol] + H+ [extracellular space] + tetradecenoate [extracellular space] → PPi [cytosol] + H+ [cytosol] + AMP [cytosol] + Tetradecenoyl-CoA [cytosol]. fatty-acid-CoA ligase (tetradecenoate transport via vectoral Co-A coupling) (EC 6.2.1.2, 6.2.1.3), encoded by NP_414579.4 or NP_416319.1.
- ATP [cytosol] + CoA [cytosol] + H+ [extracellular space] + Palmitate [extracellular space] → PPi [cytosol] + 2 H+ [cytosol] + AMP [cytosol] + Palmitoyl-CoA [cytosol]. fatty-acid-CoA ligase (hexadecanoate transport via vectoral Co-A coupling) (EC 6.2.1.2, 6.2.1.3), encoded by NP_414579.4 or NP_416319.1.
- ATP [cytosol] + CoA [cytosol] + H+ [extracellular space] + hexadecenoate [extracellular space] → PPi [cytosol] + H+ [cytosol] + AMP [cytosol] + Hexadecenoyl-CoA [cytosol]. fatty-acid-CoA ligase (hexadecenoate transport via vectoral Co-A coupling) (EC 6.2.1.2, 6.2.1.3), encoded by NP_414579.4 or NP_416319.1.
- ATP [cytosol] + CoA [cytosol] + H+ [extracellular space] + ocdca [extracellular space] → PPi [cytosol] + 2 H+ [cytosol] + AMP [cytosol] + strcoa [cytosol]. fatty-acid-CoA ligase (octadecanoate transport via vectoral Co-A coupling) (EC 6.2.1.2, 6.2.1.3), encoded by NP_414579.4 or NP_416319.1.
- ATP [cytosol] + CoA [cytosol] + H+ [extracellular space] + octadecenoate [extracellular space] → PPi [cytosol] + H+ [cytosol] + AMP [cytosol] + Octadecenoyl-CoA [cytosol]. fatty-acid-CoA ligase (octadecenoate transport via vectoral Co-A coupling) (EC 6.2.1.2, 6.2.1.3), encoded by NP_414579.4 or NP_416319.1.
- ATP [cytosol] + CoA [cytosol] + H+ [extracellular space] + Hexanoate [extracellular space] → PPi [cytosol] + 2 H+ [cytosol] + AMP [cytosol] + Hexanoyl-CoA [cytosol]. fatty-acid-CoA ligase (hexanoate transport via vectoral Co-A coupling) (EC 6.2.1.2, 6.2.1.3), encoded by NP_414579.4 or NP_416319.1.
- ATP [cytosol] + CoA [cytosol] + H+ [extracellular space] + octanoate [extracellular space] → PPi [cytosol] + 2 H+ [cytosol] + AMP [cytosol] + Octanoyl-CoA [cytosol]. fatty-acid-CoA ligase (octanoate transport via vectoral Co-A coupling) (EC 6.2.1.2, 6.2.1.3), encoded by NP_414579.4 or NP_416319.1.
- ATP + CoA + octanoate → PPi + H+ + AMP + Octanoyl-CoA in the cytosol. octanoyl-CoA ligase (EC 6.2.1.2, 6.2.1.3), encoded by NP_414579.4 or NP_416319.1.
- ATP + CoA + octadecynoate → PPi + AMP + Octadecynoyl-CoA in the cytosol. fatty-acid--CoA ligase (octadecynoate) (EC 6.2.1.2, 6.2.1.3), encoded by NP_414579.4 or NP_416319.1.
- ATP + CoA + ocdca → PPi + H+ + AMP + strcoa in the cytosol. acyl-coenzyme A ligase (EC 6.2.1.2, 6.2.1.3), encoded by NP_414579.4 or NP_416319.1.
- ATP + CoA + ddca → PPi + H+ + AMP + Lauroyl-CoA in the cytosol. acyl-coenzyme A ligase (EC 6.2.1.2, 6.2.1.3), encoded by NP_414579.4 or NP_416319.1.
- ATP + CoA + Decanoate → PPi + H+ + AMP + Decanoyl-CoA in the cytosol. fatty-acid--CoA ligase (decanoate), peroxisomal (EC 6.2.1.2, 6.2.1.3), encoded by NP_414579.4 or NP_416319.1.
- ATP + CoA + Fatty acid (Iso-C16:1) ⇌ PPi + H+ + AMP + Iso-C16:1 CoA in the cytosol. fatty-acid--CoA ligase (Iso-C16:1) (EC 6.2.1.2, 6.2.1.3), encoded by NP_414579.4 or NP_416319.1.
- ATP + CoA + Fatty acid (Anteiso-C17:1) ⇌ PPi + H+ + AMP + Anteiso-C17:1 CoA in the cytosol. fatty-acid--CoA ligase (anteiso-C17:1) (EC 6.2.1.2, 6.2.1.3), encoded by NP_414579.4 or NP_416319.1.
- ATP + CoA + Fatty acid (Iso-C17:1) ⇌ PPi + H+ + AMP + Iso-C17:1 CoA in the cytosol. fatty-acid--CoA ligase (Iso-C17:1) (EC 6.2.1.2, 6.2.1.3), encoded by NP_414579.4 or NP_416319.1.
- ATP + CoA + fa1 → PPi + AMP + Iso-C14:0 CoA in the cytosol. fatty-acid--CoA ligase (Iso-C14:0) (EC 6.2.1.2, 6.2.1.3), encoded by NP_414579.4 or NP_416319.1.
- ATP + CoA + fa4 → PPi + AMP + Anteiso-C15:0 CoA in the cytosol. fatty-acid--CoA ligase (anteiso-C15:0) (EC 6.2.1.2, 6.2.1.3), encoded by NP_414579.4 or NP_416319.1.
- ATP + CoA + fa3 → PPi + AMP + Iso-C15:0 CoA in the cytosol. fatty-acid--CoA ligase (Iso-C15:0) (EC 6.2.1.2, 6.2.1.3), encoded by NP_414579.4 or NP_416319.1.
- ATP + CoA + fa6 → PPi + AMP + Iso-C16:0 CoA in the cytosol. fatty-acid--CoA ligase (Iso-C16:0) (EC 6.2.1.2, 6.2.1.3), encoded by NP_414579.4 or NP_416319.1.
- ATP + CoA + fa11 → PPi + AMP + Iso-C17:0 CoA in the cytosol. fatty-acid--CoA ligase (Iso-C17:0) (EC 6.2.1.2, 6.2.1.3), encoded by NP_414579.4 or NP_416319.1.
- ATP + CoA + Oleate → PPi + H+ + AMP + cis-octadec-9-enoyl-coa in the cytosol. acyl coa transferase (c18:1(c9)) (EC 6.2.1.2, 6.2.1.3), encoded by NP_414579.4 or NP_416319.1.

Genes: NP_414620.1, NP_415040.1, NP_415392.1, NP_418127.1, YP_025294.2, NP_414579.4, NP_416319.1

Subsystem: long chain fatty acid ester synthesis (engineered)